AGORA2 Escherichia coli KTE61: Xenobiotics metabolism
Organism: Escherichia coli KTE61
36 reactions and 41 genes.

1. 2-Aryl-2-methylmalonate carboxy-lyase
   2-Aryl-2-methylmalonate + H+ ⇌ 2-Arylpropionate + CO2  (cytosol)
   Genes: A1SU_RS10220 or WP_001283490.1

2. alcophosphamide:NAD+ oxidoreductase
   Aldophosphamide + H+ + NADH ⇌ Alcophosphamide + NAD+  (cytosol)
   Genes: WP_001472660.1 or WP_000741518.1 or WP_001058802.1 or A1SU_RS14870 or A1SU_RS0124035 or A1SU_RS16205 or A1SU_RS20555 or A1SU_RS03795 or A1SU_RS00125

3. 2-carboxybenzaldehyde dehydrogenase
   H2O + NAD+ + o-Formylbenzoic acid ⇌ 2 H+ + NADH + Phthalate  (cytosol)
   Genes: A1SU_RS04565 or WP_000799956.1

4. Cyclohexylamine:oxygen oxidoreductase (deaminating)
   Cyclohexylamine + H2O + O2 → Cyclohexanone + Hydrogen peroxide + Ammonium  (cytosol)
   Genes: WP_001094491.1 or A1SU_RS09240

5. (1-Hydroxycyclohexan-1-yl)acetyl-CoA cyclohexanone-lyase
   (1-Hydroxycyclohexan-1-yl)acetyl-CoA ⇌ Acetyl-CoA + Cyclohexanone + H+  (cytosol)
   Genes: WP_001013499.1 or A1SU_RS20430

6. cis-3-Chloro-2-propene-1-ol:NAD+ oxidoreductase
   cis-3-Chloro-2-propene-1-ol + NAD+ ⇌ cis-3-Chloroallyl aldehyde + H+ + NADH  (cytosol)
   Genes: A1SU_RS00125 or A1SU_RS03795 or A1SU_RS0124035 or A1SU_RS16205 or A1SU_RS20555 or A1SU_RS14870 or WP_001058802.1 or WP_000741518.1 or WP_001472660.1

7. Cephalosporin-C acetylhdrolase
   Cephalosporin C + H2O ⇌ Acetate + Deacetylcephalosporin C + H+  (cytosol)
   Genes: WP_001336442.1

8. Malonyl-CoA:3,4-dichloroaniline N-malonyltransferase
   3,4-Dichloroaniline + Malonyl-CoA ⇌ N-(3,4-Dichlorophenyl)-malonamate + CoA  (cytosol)
   Genes: A1SU_RS14940 or WP_000187925.1

9. Dichloromethane chloride-lyase (chloride-hydrolysing)
   Dichloromethane + H2O ⇌ 2 Hydrochloric Acid + formaldehyde  (cytosol)
   Genes: WP_000281668.1 or A1SU_RS02730 or A1SU_RS06395

10. formaldehyde:NAD+ oxidoreductase (mycothiol-formylating)
   formaldehyde + Mycothiol + NAD+ ⇌ H+ + NADH + S-Formylmycothiol  (cytosol)
   Genes: WP_000799956.1 or A1SU_RS04565

11. 5,6-dihydro-5-fluorouracil amidohydrolase
   5,6-Dihydro-5-fluorouracil + H2O ⇌ alpha-Fluoro-beta-ureidopropionic acid + H+  (cytosol)
   Genes: A1SU_RS00680

12. 5-deoxy-5-fluorocytidine aminohydrolase
   5-Deoxy-5-fluorocytidine + H2O + H+ ⇌ 5-Deoxy-5-fluorouridine + Ammonium  (cytosol)
   Genes: A1SU_RS19605

13. N-Formimino-L-aspartate iminohydrolase
   H2O + N-Formimino-L-aspartate ⇌ N-Formyl-L-aspartate + Ammonium  (cytosol)
   Genes: A1SU_RS19670

14. ATP:5-fluorodeoxyuridine 5-phosphotransferase
   5-Fluorodeoxyuridine + ATP ⇌ 5-Fluorodeoxyuridine monophosphate + ADP  (cytosol)
   Genes: WP_001173676.1

15. ATP:5-fluorouridine 5-phosphotransferase
   5-Fluorouridine + ATP ⇌ 5-Fluorouridine monophosphate + ADP  (cytosol)
   Genes: A1SU_RS08090 or WP_000808392.1

16. 5-fluorouridine monophosphate:diphosphate phospho-alpha-D-ribosyl-transferase
   5-Fluorouracil + H+ + 5-Phospho-alpha-D-ribose 1-diphosphate ⇌ 5-Fluorouridine monophosphate + Diphosphate  (cytosol)
   Genes: A1SU_RS10445 or WP_000334220.1

17. ATP:guanidinoethyyl-methyl-phosphate phosphotransferase
   ATP + Guanidinoethyl methyl phosphate ⇌ ADP + H+ + N-Phosphoguanidinoethyl methyl phosphate  (cytosol)
   Genes: WP_000529576.1 or A1SU_RS09610

18. 4-Hydroxybenzoylformate carboxy-lyase
   4-Hydroxybenzoylformate + H+ ⇌ 4-Hydroxybenzaldehyde (iJN746) + CO2  (cytosol)
   Genes: A1SU_RS13180

19. Trichloroethanol:NAD+ Oxidoreductase, EC 1.1.1.1
   Chloral Hydrate + H+ + NADH → Trichloroethanol + H2O + NAD+  (cytosol)
   Genes: A1SU_RS00125 or A1SU_RS03795 or A1SU_RS20555 or A1SU_RS16205 or A1SU_RS0124035 or A1SU_RS14870 or WP_001058802.1 or WP_001472660.1 or WP_000741518.1
   KEGG R07105

20. 4-Hydroxymethylsalicylaldehyde: NAD+ Oxidoreductase
   2-Hydroxy-4-hydroxymethyl-benzaldehyde + H2O + NAD+ ⇌ 4-Hydroxymethylsalicylate + 2 H+ + NADH  (cytosol)
   Genes: A1SU_RS04565 or WP_000799956.1

21. 1-Hydroxy-2-naphthaldehyde: NAD+ Oxidoreductase
   1-Hydroxy-2-naphthaldehyde + H2O + NAD+ ⇌ 1-Hydroxy-2-naphthoate + 2 H+ + NADH  (cytosol)
   Genes: WP_000799956.1 or A1SU_RS04565

22. 2-hydroxy-6-oxocyclohexane-1-carbonyl-CoA hydrolase (decyclizing)
   6-Oxo-2-hydroxycyclohexane-1-carboxyl-CoA + H2O ⇌ 3-Hydroxypimelyl-CoA + H+  (cytosol)
   Genes: A1SU_RS20415 or A1SU_RS11465

23. 4-hydroxy-5-phenyltetrahydro-1,3-oxazin-2-one:NAD+ oxidoreductase
   4-Hydroxy-5-phenyltetrahydro-1,3-oxazin-2-one + NAD+ ⇌ 5-Phenyl-1,3-oxazinane-2,4-dione + H+ + NADH  (cytosol)
   Genes: WP_001472660.1 or WP_000741518.1 or WP_001058802.1 or A1SU_RS14870 or A1SU_RS20555 or A1SU_RS0124035 or A1SU_RS16205 or A1SU_RS03795 or A1SU_RS00125

24. 3-Isopropylbut-3-enoyl-CoA thioesterase
   3-Isopropylbut-3-enoyl-CoA + H2O ⇌ 3-Isopropylbut-3-enoic acid + CoA + 2 H+  (cytosol)
   Genes: A1SU_RS20415 or A1SU_RS11465

25. 2-Ketocyclohexane-1-carboxyl-CoA Hydrolase
   2-Oxocyclohexane-1-carbonyl-CoA + H2O ⇌ 2 H+ + Pimeloyl-CoA  (cytosol)
   Genes: A1SU_RS11465 or A1SU_RS20415

26. ATP:5-methyldeoxycytidine-5-phosphate phosphotransferase
   ATP + Deoxy-5-methylcytidylate ⇌ 5-Methyldeoxycytidine diphosphate + ADP  (cytosol)
   Genes: WP_000224573.1

27. 3-Methylsalicylaldehyde: NAD+ Oxidoreductase
   H2O + 2-Hydroxy-3-methylbenzaldehyde + NAD+ ⇌ 3-Methylsalicylate + 2 H+ + NADH  (cytosol)
   Genes: A1SU_RS04565 or WP_000799956.1

28. 1-Naphthaldehyde: NAD+ Oxidoreductase
   1-Naphthaldehyde + H2O + NAD+ ⇌ alpha-Naphthoic acid + 2 H+ + NADH  (cytosol)
   Genes: A1SU_RS04565 or WP_000799956.1

29. 2-Naphthaldehyde: NAD+ Oxidoreductase
   2-Naphthaldehyde + H2O + NAD+ ⇌ beta-Naphthoic acid + 2 H+ + NADH  (cytosol)
   Genes: WP_000799956.1 or A1SU_RS04565

30. Penicillin hydrolase
   H2O + Penicillin ⇌ H+ + Penicilloic acid  (cytosol)
   Genes: A1SU_RS00680

31. Pentanamide amidohydrolase
   H2O + Pentanamide ⇌ Valeric Acid + Ammonium  (cytosol)
   Genes: WP_000912724.1

32. Penicillin G Hydrolase
   H2O + Penicillin G → Benzylpenicilloic acid + H+  (cytosol)
   Genes: A1SU_RS00680

33. 2-phenyl-1,3-propanediol monocarbamate:NAD+ oxidoreductase
   2-Phenyl-1,3-propanediol monocarbamate + NAD+ ⇌ 3-Carbamoyl-2-phenylpropionaldehyde + H+ + NADH  (cytosol)
   Genes: A1SU_RS14870 or A1SU_RS20555 or A1SU_RS16205 or A1SU_RS0124035 or A1SU_RS03795 or A1SU_RS00125 or WP_000741518.1 or WP_001472660.1 or WP_001058802.1

34. trans-3-Chloro-2-propene-1-ol:NAD+ oxidoreductase
   NAD+ + trans-3-Chloro-2-propene-1-ol ⇌ H+ + NADH + trans-3-Chloroallyl aldehyde  (cytosol)
   Genes: A1SU_RS14870 or A1SU_RS20555 or A1SU_RS16205 or A1SU_RS0124035 or A1SU_RS03795 or A1SU_RS00125 or WP_000741518.1 or WP_001472660.1 or WP_001058802.1

35. 6-thioinosine 5-monophosphate:NAD+ oxidoreductase
   6-Thioinosine 5-monophosphate + H2O + NAD+ ⇌ 6-Thioxanthine 5-monophosphate + H+ + NADH  (cytosol)
   Genes: WP_001299507.1

36. ATP:viomycin O-phosphotransferase
   ATP + Viomycin ⇌ ADP + H+ + O-Phosphoviomycin  (cytosol)
   Genes: A1SU_RS01230 or WP_000002907.1

Genes: A1SU_RS10220, WP_001283490.1, WP_001472660.1, WP_000741518.1, WP_001058802.1, A1SU_RS14870, A1SU_RS0124035, A1SU_RS16205, A1SU_RS20555, A1SU_RS03795, A1SU_RS00125, A1SU_RS04565, WP_000799956.1, WP_001094491.1, A1SU_RS09240, WP_001336442.1, A1SU_RS14940, WP_000187925.1, WP_000281668.1, A1SU_RS02730, A1SU_RS06395, A1SU_RS00680, A1SU_RS19605, A1SU_RS19670, WP_001173676.1, A1SU_RS08090, WP_000808392.1, A1SU_RS10445, WP_000334220.1, WP_000529576.1, A1SU_RS09610, A1SU_RS13180, WP_001013499.1, A1SU_RS20430, A1SU_RS20415, A1SU_RS11465, WP_000224573.1, WP_000912724.1, WP_001299507.1, A1SU_RS01230, WP_000002907.1